AGORA2 Alcaligenes faecalis subsp faecalis NCIB 8687: Nitrogen metabolism
Organism: Alcaligenes faecalis subsp faecalis NCIB 8687
7 reactions and 6 genes.

- H+ + Nitrous oxide + NADH -> H2O + Nitrogen + NAD+ in the cytosol. Nitrogen:(NAD) oxidoreductase (N2O-forming) (EC 1.7.2.4), encoded by g.24921.CDS.3641.
- Menaquinone 8 [cytosol] + Nitrous oxide [periplasm] -> H2O [periplasm] + Menaquinol 8 [cytosol] + Nitrogen [periplasm]. Nitrous-oxide reductase (Menaquinol), periplasmatic, no gene assigned.
- Ferricytochrome c + H2O + Nitric oxide <-> Ferrocytochrome C + 2 H+ + Nitrite in the cytosol. Cytochrome cd1 nitrite reductase (EC:1.7.2.1), encoded by 1156918.4.1520_43.peg.
- H2O + Nitric oxide + Oxidized azurin <-> 2 H+ + Nitrite + Reduced azurin in the cytosol. Reduced azurin oxygen oxidoreductase, encoded by g.24921.CDS.1115.
- NADH + 2 Nitric oxide + 2 O2 -> H+ + NAD+ + 2 Nitrate in the cytosol. nitric oxide dioxygenase (EC 1.14.12.17), encoded by 1156918.4.1148_87.peg or 1156918.4.3223_87.peg.
- NADPH + 2 Nitric oxide + 2 O2 -> H+ + NADP+ + 2 Nitrate in the cytosol. nitric oxide dioxygenase (EC 1.14.12.17), encoded by 1156918.4.1148_87.peg or 1156918.4.3223_87.peg.
- H2O + 2 H+ + (-)-Ureidoglycolate -> CO2 + glyoxylate + 2 Ammonium in the cytosol. Ureidoglycolate hydrolase (EC 3.5.3.19), encoded by g.24921.CDS.2403.